Carnitine shuttle (cytosolic) in Homo sapiens (part 2 of 2)
Subsystem of ecModel_batch (SysBioChalmers/EnzymeConstrained_humanModels), a genome-scale metabolic model of Homo sapiens. It holds 330 reactions and 2 genes.

- 0.0057438 prot_P50416 [extracellular] + pmet_HMR_2660_REV [cytosol] => CoA [cytosol] + octadecenoylcarnitine(7) [cytosol]. (reversible) (No1), encoded by CPT1A.
- CoA + octadecenoylcarnitine(7) => pmet_HMR_2660 in the cytosol. (arm), encoded by CPT1A or CPT1B.
- 0.0057438 prot_P50416 [extracellular] + pmet_HMR_2660 [cytosol] => cis-vaccenoyl-CoA [cytosol] + L-carnitine [cytosol]. (No1), encoded by CPT1A.
- L-carnitine + oleoyl-CoA => pmet_HMR_2663_REV in the cytosol. (reversible) (arm), encoded by CPT1A or CPT1B.
- 0.0057438 prot_P50416 [extracellular] + pmet_HMR_2663_REV [cytosol] => CoA [cytosol] + L-oleoylcarnitine [cytosol]. (reversible) (No1), encoded by CPT1A.
- CoA + L-oleoylcarnitine => pmet_HMR_2663 in the cytosol. (arm), encoded by CPT1A or CPT1B.
- 0.0057438 prot_P50416 [extracellular] + pmet_HMR_2663 [cytosol] => L-carnitine [cytosol] + oleoyl-CoA [cytosol]. (No1), encoded by CPT1A.
- L-carnitine + nonadecanoyl-CoA => pmet_HMR_2675_REV in the cytosol. (reversible) (arm), encoded by CPT1A or CPT1B.
- 0.0057438 prot_P50416 [extracellular] + pmet_HMR_2675_REV [cytosol] => CoA [cytosol] + nonadecanoylcarnitine [cytosol]. (reversible) (No1), encoded by CPT1A.
- CoA + nonadecanoylcarnitine => pmet_HMR_2675 in the cytosol. (arm), encoded by CPT1A or CPT1B.
- 0.0057438 prot_P50416 [extracellular] + pmet_HMR_2675 [cytosol] => L-carnitine [cytosol] + nonadecanoyl-CoA [cytosol]. (No1), encoded by CPT1A.
- eicosanoyl-CoA + L-carnitine => pmet_HMR_2678_REV in the cytosol. (reversible) (arm), encoded by CPT1A or CPT1B.
- 0.0057438 prot_P50416 [extracellular] + pmet_HMR_2678_REV [cytosol] => CoA [cytosol] + eicosanoylcarnitine [cytosol]. (reversible) (No1), encoded by CPT1A.
- CoA + eicosanoylcarnitine => pmet_HMR_2678 in the cytosol. (arm), encoded by CPT1A or CPT1B.
- 0.0057438 prot_P50416 [extracellular] + pmet_HMR_2678 [cytosol] => eicosanoyl-CoA [cytosol] + L-carnitine [cytosol]. (No1), encoded by CPT1A.
- heneicosanoyl-CoA + L-carnitine => pmet_HMR_2699_REV in the cytosol. (reversible) (arm), encoded by CPT1A or CPT1B.
- 0.0057438 prot_P50416 [extracellular] + pmet_HMR_2699_REV [cytosol] => CoA [cytosol] + heneicosanoylcarnitine [cytosol]. (reversible) (No1), encoded by CPT1A.
- CoA + heneicosanoylcarnitine => pmet_HMR_2699 in the cytosol. (arm), encoded by CPT1A or CPT1B.
- 0.0057438 prot_P50416 [extracellular] + pmet_HMR_2699 [cytosol] => heneicosanoyl-CoA [cytosol] + L-carnitine [cytosol]. (No1), encoded by CPT1A.
- docosanoyl-CoA + L-carnitine => pmet_HMR_2702_REV in the cytosol. (reversible) (arm), encoded by CPT1A or CPT1B.
- 0.0057438 prot_P50416 [extracellular] + pmet_HMR_2702_REV [cytosol] => CoA [cytosol] + docosanoylcarnitine [cytosol]. (reversible) (No1), encoded by CPT1A.
- CoA + docosanoylcarnitine => pmet_HMR_2702 in the cytosol. (arm), encoded by CPT1A or CPT1B.
- 0.0057438 prot_P50416 [extracellular] + pmet_HMR_2702 [cytosol] => docosanoyl-CoA [cytosol] + L-carnitine [cytosol]. (No1), encoded by CPT1A.
- L-carnitine + linolenoyl-CoA => pmet_HMR_2711_REV in the cytosol. (reversible) (arm), encoded by CPT1A or CPT1B.
- 0.0057438 prot_P50416 [extracellular] + pmet_HMR_2711_REV [cytosol] => CoA [cytosol] + octadecatrienoylcarnitine [cytosol]. (reversible) (No1), encoded by CPT1A.
- CoA + octadecatrienoylcarnitine => pmet_HMR_2711 in the cytosol. (arm), encoded by CPT1A or CPT1B.
- 0.0057438 prot_P50416 [extracellular] + pmet_HMR_2711 [cytosol] => L-carnitine [cytosol] + linolenoyl-CoA [cytosol]. (No1), encoded by CPT1A.
- L-carnitine + linoleoyl-CoA => pmet_HMR_2742_REV in the cytosol. (reversible) (arm), encoded by CPT1A or CPT1B.
- 0.0057438 prot_P50416 [extracellular] + pmet_HMR_2742_REV [cytosol] => CoA [cytosol] + linoleic-carnitine [cytosol]. (reversible) (No1), encoded by CPT1A.
- CoA + linoleic-carnitine => pmet_HMR_2742 in the cytosol. (arm), encoded by CPT1A or CPT1B.
- 0.0057438 prot_P50416 [extracellular] + pmet_HMR_2742 [cytosol] => L-carnitine [cytosol] + linoleoyl-CoA [cytosol]. (No1), encoded by CPT1A.
- gamma-linolenoyl-CoA + L-carnitine => pmet_HMR_2746_REV in the cytosol. (reversible) (arm), encoded by CPT1A or CPT1B.
- 0.0057438 prot_P50416 [extracellular] + pmet_HMR_2746_REV [cytosol] => CoA [cytosol] + gamma-linolenoylcarnitine [cytosol]. (reversible) (No1), encoded by CPT1A.
- CoA + gamma-linolenoylcarnitine => pmet_HMR_2746 in the cytosol. (arm), encoded by CPT1A or CPT1B.
- 0.0057438 prot_P50416 [extracellular] + pmet_HMR_2746 [cytosol] => gamma-linolenoyl-CoA [cytosol] + L-carnitine [cytosol]. (No1), encoded by CPT1A.
- dihomo-gamma-linolenoyl-CoA + L-carnitine => pmet_HMR_2752_REV in the cytosol. (reversible) (arm), encoded by CPT1A or CPT1B.
- 0.0057438 prot_P50416 [extracellular] + pmet_HMR_2752_REV [cytosol] => CoA [cytosol] + eicosatrienoylcarnitine [cytosol]. (reversible) (No1), encoded by CPT1A.
- CoA + eicosatrienoylcarnitine => pmet_HMR_2752 in the cytosol. (arm), encoded by CPT1A or CPT1B.
- 0.0057438 prot_P50416 [extracellular] + pmet_HMR_2752 [cytosol] => dihomo-gamma-linolenoyl-CoA [cytosol] + L-carnitine [cytosol]. (No1), encoded by CPT1A.
- arachidonyl-CoA + L-carnitine => pmet_HMR_2755_REV in the cytosol. (reversible) (arm), encoded by CPT1A or CPT1B.
- 0.0057438 prot_P50416 [extracellular] + pmet_HMR_2755_REV [cytosol] => arachidonyl-carnitine [cytosol] + CoA [cytosol]. (reversible) (No1), encoded by CPT1A.
- arachidonyl-carnitine + CoA => pmet_HMR_2755 in the cytosol. (arm), encoded by CPT1A or CPT1B.
- 0.0057438 prot_P50416 [extracellular] + pmet_HMR_2755 [cytosol] => arachidonyl-CoA [cytosol] + L-carnitine [cytosol]. (No1), encoded by CPT1A.
- L-carnitine + octanoyl-CoA => pmet_HMR_3032_REV in the cytosol. (reversible) (arm), encoded by CPT1A or CPT1B.
- 0.0057438 prot_P50416 [extracellular] + pmet_HMR_3032_REV [cytosol] => CoA [cytosol] + L-octanoylcarnitine [cytosol]. (reversible) (No1), encoded by CPT1A.
- CoA + L-octanoylcarnitine => pmet_HMR_3032 in the cytosol. (arm), encoded by CPT1A or CPT1B.
- 0.0057438 prot_P50416 [extracellular] + pmet_HMR_3032 [cytosol] => L-carnitine [cytosol] + octanoyl-CoA [cytosol]. (No1), encoded by CPT1A.
- 0.0057438 prot_Q92523 [extracellular] + pmet_HMR_3032 [cytosol] => L-carnitine [cytosol] + octanoyl-CoA [cytosol]. (No2), encoded by CPT1B.
- 0.0057438 prot_Q92523 [extracellular] + pmet_HMR_3032_REV [cytosol] => CoA [cytosol] + L-octanoylcarnitine [cytosol]. (reversible) (No2), encoded by CPT1B.
- 0.0057438 prot_Q92523 [extracellular] + pmet_HMR_2755 [cytosol] => arachidonyl-CoA [cytosol] + L-carnitine [cytosol]. (No2), encoded by CPT1B.
- 0.0057438 prot_Q92523 [extracellular] + pmet_HMR_2755_REV [cytosol] => arachidonyl-carnitine [cytosol] + CoA [cytosol]. (reversible) (No2), encoded by CPT1B.
- 0.0057438 prot_Q92523 [extracellular] + pmet_HMR_2752 [cytosol] => dihomo-gamma-linolenoyl-CoA [cytosol] + L-carnitine [cytosol]. (No2), encoded by CPT1B.
- 0.0057438 prot_Q92523 [extracellular] + pmet_HMR_2752_REV [cytosol] => CoA [cytosol] + eicosatrienoylcarnitine [cytosol]. (reversible) (No2), encoded by CPT1B.
- 0.0057438 prot_Q92523 [extracellular] + pmet_HMR_2746 [cytosol] => gamma-linolenoyl-CoA [cytosol] + L-carnitine [cytosol]. (No2), encoded by CPT1B.
- 0.0057438 prot_Q92523 [extracellular] + pmet_HMR_2746_REV [cytosol] => CoA [cytosol] + gamma-linolenoylcarnitine [cytosol]. (reversible) (No2), encoded by CPT1B.
- 0.0057438 prot_Q92523 [extracellular] + pmet_HMR_2742 [cytosol] => L-carnitine [cytosol] + linoleoyl-CoA [cytosol]. (No2), encoded by CPT1B.
- 0.0057438 prot_Q92523 [extracellular] + pmet_HMR_2742_REV [cytosol] => CoA [cytosol] + linoleic-carnitine [cytosol]. (reversible) (No2), encoded by CPT1B.
- 0.0057438 prot_Q92523 [extracellular] + pmet_HMR_2711 [cytosol] => L-carnitine [cytosol] + linolenoyl-CoA [cytosol]. (No2), encoded by CPT1B.
- 0.0057438 prot_Q92523 [extracellular] + pmet_HMR_2711_REV [cytosol] => CoA [cytosol] + octadecatrienoylcarnitine [cytosol]. (reversible) (No2), encoded by CPT1B.
- 0.0057438 prot_Q92523 [extracellular] + pmet_HMR_2702 [cytosol] => docosanoyl-CoA [cytosol] + L-carnitine [cytosol]. (No2), encoded by CPT1B.
- 0.0057438 prot_Q92523 [extracellular] + pmet_HMR_2702_REV [cytosol] => CoA [cytosol] + docosanoylcarnitine [cytosol]. (reversible) (No2), encoded by CPT1B.
- 0.0057438 prot_Q92523 [extracellular] + pmet_HMR_2699 [cytosol] => heneicosanoyl-CoA [cytosol] + L-carnitine [cytosol]. (No2), encoded by CPT1B.
- 0.0057438 prot_Q92523 [extracellular] + pmet_HMR_2699_REV [cytosol] => CoA [cytosol] + heneicosanoylcarnitine [cytosol]. (reversible) (No2), encoded by CPT1B.
- 0.0057438 prot_Q92523 [extracellular] + pmet_HMR_2678 [cytosol] => eicosanoyl-CoA [cytosol] + L-carnitine [cytosol]. (No2), encoded by CPT1B.
- 0.0057438 prot_Q92523 [extracellular] + pmet_HMR_2678_REV [cytosol] => CoA [cytosol] + eicosanoylcarnitine [cytosol]. (reversible) (No2), encoded by CPT1B.
- 0.0057438 prot_Q92523 [extracellular] + pmet_HMR_2675 [cytosol] => L-carnitine [cytosol] + nonadecanoyl-CoA [cytosol]. (No2), encoded by CPT1B.
- 0.0057438 prot_Q92523 [extracellular] + pmet_HMR_2675_REV [cytosol] => CoA [cytosol] + nonadecanoylcarnitine [cytosol]. (reversible) (No2), encoded by CPT1B.
- 0.0057438 prot_Q92523 [extracellular] + pmet_HMR_2663 [cytosol] => L-carnitine [cytosol] + oleoyl-CoA [cytosol]. (No2), encoded by CPT1B.
- 0.0057438 prot_Q92523 [extracellular] + pmet_HMR_2663_REV [cytosol] => CoA [cytosol] + L-oleoylcarnitine [cytosol]. (reversible) (No2), encoded by CPT1B.
- 0.0057438 prot_Q92523 [extracellular] + pmet_HMR_2660 [cytosol] => cis-vaccenoyl-CoA [cytosol] + L-carnitine [cytosol]. (No2), encoded by CPT1B.
- 0.0057438 prot_Q92523 [extracellular] + pmet_HMR_2660_REV [cytosol] => CoA [cytosol] + octadecenoylcarnitine(7) [cytosol]. (reversible) (No2), encoded by CPT1B.
- 0.0057438 prot_Q92523 [extracellular] + pmet_HMR_2654 [cytosol] => L-carnitine [cytosol] + stearoyl-CoA [cytosol]. (No2), encoded by CPT1B.
- 0.0057438 prot_Q92523 [extracellular] + pmet_HMR_2654_REV [cytosol] => CoA [cytosol] + stearoylcarnitine [cytosol]. (reversible) (No2), encoded by CPT1B.
- 0.0057438 prot_Q92523 [extracellular] + pmet_HMR_2642 [cytosol] => heptadecanoyl-CoA [cytosol] + L-carnitine [cytosol]. (No2), encoded by CPT1B.
- 0.0057438 prot_Q92523 [extracellular] + pmet_HMR_2642_REV [cytosol] => CoA [cytosol] + heptadecanoylcarnitine [cytosol]. (reversible) (No2), encoded by CPT1B.
- 0.0057438 prot_Q92523 [extracellular] + pmet_HMR_2636 [cytosol] => L-carnitine [cytosol] + palmitoleoyl-CoA [cytosol]. (No2), encoded by CPT1B.
- 0.0057438 prot_Q92523 [extracellular] + pmet_HMR_2636_REV [cytosol] => CoA [cytosol] + palmitoleoyl-carnitine [cytosol]. (reversible) (No2), encoded by CPT1B.
- 0.0057438 prot_Q92523 [extracellular] + pmet_HMR_2626 [cytosol] => L-carnitine [cytosol] + palmitoyl-CoA [cytosol]. (No2), encoded by CPT1B.
- 0.0057438 prot_Q92523 [extracellular] + pmet_HMR_2626_REV [cytosol] => CoA [cytosol] + L-palmitoylcarnitine [cytosol]. (reversible) (No2), encoded by CPT1B.
- 0.0057438 prot_Q92523 [extracellular] + pmet_HMR_2623 [cytosol] => L-carnitine [cytosol] + pentadecanoyl-CoA [cytosol]. (No2), encoded by CPT1B.
- 0.0057438 prot_Q92523 [extracellular] + pmet_HMR_2623_REV [cytosol] => CoA [cytosol] + pentadecanoylcarnitine [cytosol]. (reversible) (No2), encoded by CPT1B.
- 0.0057438 prot_Q92523 [extracellular] + pmet_HMR_2608 [cytosol] => L-carnitine [cytosol] + myristoyl-CoA [cytosol]. (No2), encoded by CPT1B.
- 0.0057438 prot_Q92523 [extracellular] + pmet_HMR_2608_REV [cytosol] => CoA [cytosol] + tetradecanoylcarnitine [cytosol]. (reversible) (No2), encoded by CPT1B.
- 0.0057438 prot_Q92523 [extracellular] + pmet_HMR_2605 [cytosol] => L-carnitine [cytosol] + tridecanoyl-CoA [cytosol]. (No2), encoded by CPT1B.
- 0.0057438 prot_Q92523 [extracellular] + pmet_HMR_2605_REV [cytosol] => CoA [cytosol] + tridecanoylcarnitine [cytosol]. (reversible) (No2), encoded by CPT1B.
- 0.0057438 prot_Q92523 [extracellular] + pmet_HMR_2602 [cytosol] => lauroyl-CoA [cytosol] + L-carnitine [cytosol]. (No2), encoded by CPT1B.
- 0.0057438 prot_Q92523 [extracellular] + pmet_HMR_2602_REV [cytosol] => CoA [cytosol] + dodecanoylcarnitine [cytosol]. (reversible) (No2), encoded by CPT1B.
- 0.0057438 prot_Q92523 [extracellular] + pmet_HMR_2599 [cytosol] => L-carnitine [cytosol] + malonyl-CoA [cytosol]. (No2), encoded by CPT1B.
- 0.0057438 prot_Q92523 [extracellular] + pmet_HMR_2599_REV [cytosol] => CoA [cytosol] + malonyl-carnitin [cytosol]. (reversible) (No2), encoded by CPT1B.
- 0.0057438 prot_Q92523 [extracellular] + pmet_HMR_2594 [cytosol] => L-carnitine [cytosol] + propanoyl-CoA [cytosol]. (No2), encoded by CPT1B.
- 0.0057438 prot_Q92523 [extracellular] + pmet_HMR_2594_REV [cytosol] => CoA [cytosol] + O-propanoylcarnitine [cytosol]. (reversible) (No2), encoded by CPT1B.
- 0.0057438 prot_Q92523 [extracellular] + pmet_HMR_2591 [cytosol] => acetyl-CoA [cytosol] + L-carnitine [cytosol]. (No2), encoded by CPT1B.
- 0.0057438 prot_Q92523 [extracellular] + pmet_HMR_2591_REV [cytosol] => CoA [cytosol] + O-acetylcarnitine [cytosol]. (reversible) (No2), encoded by CPT1B.
- 0.0057438 prot_Q92523 [extracellular] + pmet_HMR_2877_REV [cytosol] => 12,15,18,21-tetracosatetraenoyl-CoA [cytosol] + L-carnitine [cytosol]. (reversible) (No2), encoded by CPT1B.
- 0.0057438 prot_Q92523 [extracellular] + pmet_HMR_2877 [cytosol] => 12,15,18,21-tetracosatetraenoylcarnitine [cytosol] + CoA [cytosol]. (No2), encoded by CPT1B.
- 0.0057438 prot_Q92523 [extracellular] + pmet_HMR_2774_REV [cytosol] => 10,13,16-docosatrienoyl-CoA [cytosol] + L-carnitine [cytosol]. (reversible) (No2), encoded by CPT1B.
- 0.0057438 prot_Q92523 [extracellular] + pmet_HMR_2774 [cytosol] => 10,13,16-docosatrienoylcarnitine [cytosol] + CoA [cytosol]. (No2), encoded by CPT1B.
- 0.0057438 prot_Q92523 [extracellular] + pmet_HMR_2771_REV [cytosol] => (13Z,16Z)-docosadienoyl-CoA [cytosol] + L-carnitine [cytosol]. (reversible) (No2), encoded by CPT1B.
- 0.0057438 prot_Q92523 [extracellular] + pmet_HMR_2771 [cytosol] => (13Z,16Z)-docosadienoylcarnitine [cytosol] + CoA [cytosol] + H+ [cytosol]. (No2), encoded by CPT1B.
- 0.0057438 prot_Q92523 [extracellular] + pmet_HMR_2768_REV [cytosol] => (11Z,14Z)-eicosadienoyl-CoA [cytosol] + L-carnitine [cytosol]. (reversible) (No2), encoded by CPT1B.
- 0.0057438 prot_Q92523 [extracellular] + pmet_HMR_2768 [cytosol] => CoA [cytosol] + eicosadienoylcarnitine [cytosol]. (No2), encoded by CPT1B.
- 0.0057438 prot_Q92523 [extracellular] + pmet_HMR_2762_REV [cytosol] => (4Z,7Z,10Z,13Z,16Z)-docosapentaenoyl-CoA [cytosol] + L-carnitine [cytosol]. (reversible) (No2), encoded by CPT1B.
- 0.0057438 prot_Q92523 [extracellular] + pmet_HMR_2762 [cytosol] => (4Z,7Z,10Z,13Z,16Z)-docosapentaenoylcarnitine [cytosol] + CoA [cytosol]. (No2), encoded by CPT1B.
- 0.0057438 prot_Q92523 [extracellular] + pmet_HMR_2759_REV [cytosol] => (7Z,10Z,13Z,16Z)-docosatetraenoyl-CoA [cytosol] + L-carnitine [cytosol]. (reversible) (No2), encoded by CPT1B.
- 0.0057438 prot_Q92523 [extracellular] + pmet_HMR_2759 [cytosol] => CoA [cytosol] + ocosatetraenoylcarnitine [cytosol]. (No2), encoded by CPT1B.
- 0.0057438 prot_Q92523 [extracellular] + pmet_HMR_2739_REV [cytosol] => 10,13,16,19-docosatetraenoyl-CoA [cytosol] + L-carnitine [cytosol]. (reversible) (No2), encoded by CPT1B.
- 0.0057438 prot_Q92523 [extracellular] + pmet_HMR_2739 [cytosol] => 10,13,16,19-docosatetraenoylcarnitine [cytosol] + CoA [cytosol]. (No2), encoded by CPT1B.
- 0.0057438 prot_Q92523 [extracellular] + pmet_HMR_2736_REV [cytosol] => 13,16,19-docosatrienoyl-CoA [cytosol] + L-carnitine [cytosol]. (reversible) (No2), encoded by CPT1B.
- 0.0057438 prot_Q92523 [extracellular] + pmet_HMR_2736 [cytosol] => 13,16,19-docosatrienoylcarnitine [cytosol] + CoA [cytosol]. (No2), encoded by CPT1B.
- 0.0057438 prot_Q92523 [extracellular] + pmet_HMR_2733_REV [cytosol] => (11Z,14Z,17Z)-eicosatrienoyl-CoA [cytosol] + L-carnitine [cytosol]. (reversible) (No2), encoded by CPT1B.
- 0.0057438 prot_Q92523 [extracellular] + pmet_HMR_2733 [cytosol] => (11Z,14Z,17Z)-eicosatrienoylcarnitine [cytosol] + CoA [cytosol]. (No2), encoded by CPT1B.
- 0.0057438 prot_Q92523 [extracellular] + pmet_HMR_2730_REV [cytosol] => (4Z,7Z,10Z,13Z,16Z,19Z)-docosahexaenoyl-CoA [cytosol] + L-carnitine [cytosol]. (reversible) (No2), encoded by CPT1B.
- 0.0057438 prot_Q92523 [extracellular] + pmet_HMR_2730 [cytosol] => CoA [cytosol] + docosahexaenoylcarnitine [cytosol]. (No2), encoded by CPT1B.
- 0.0057438 prot_Q92523 [extracellular] + pmet_HMR_2726_REV [cytosol] => (7Z,10Z,13Z,16Z,19Z)-docosapentaenoyl-CoA [cytosol] + L-carnitine [cytosol]. (reversible) (No2), encoded by CPT1B.
- 0.0057438 prot_Q92523 [extracellular] + pmet_HMR_2726 [cytosol] => (7Z,10Z,13Z,16Z,19Z)-docosapentaenoylcarnitine [cytosol] + CoA [cytosol]. (No2), encoded by CPT1B.
- 0.0057438 prot_Q92523 [extracellular] + pmet_HMR_2720_REV [cytosol] => (5Z,8Z,11Z,14Z,17Z)-eicosapentaenoyl-CoA [cytosol] + L-carnitine [cytosol]. (reversible) (No2), encoded by CPT1B.
- 0.0057438 prot_Q92523 [extracellular] + pmet_HMR_2720 [cytosol] => (5Z,8Z,11Z,14Z,17Z)-eicosapentaenoylcarnitine [cytosol] + CoA [cytosol]. (No2), encoded by CPT1B.
- 0.0057438 prot_Q92523 [extracellular] + pmet_HMR_2717_REV [cytosol] => (8Z,11Z,14Z,17Z)-eicosatetraenoyl-CoA [cytosol] + L-carnitine [cytosol]. (reversible) (No2), encoded by CPT1B.
- 0.0057438 prot_Q92523 [extracellular] + pmet_HMR_2717 [cytosol] => (8Z,11Z,14Z,17Z)-eicosatetraenoylcarnitine [cytosol] + CoA [cytosol]. (No2), encoded by CPT1B.
- 0.0057438 prot_Q92523 [extracellular] + pmet_HMR_2714_REV [cytosol] => (6Z,9Z,12Z,15Z)-octadecatetraenoyl-CoA [cytosol] + L-carnitine [cytosol]. (reversible) (No2), encoded by CPT1B.
- 0.0057438 prot_Q92523 [extracellular] + pmet_HMR_2714 [cytosol] => (6Z,9Z,12Z,15Z)-octadecatetraenoylcarnitine [cytosol] + CoA [cytosol]. (No2), encoded by CPT1B.
- 0.0057438 prot_Q92523 [extracellular] + pmet_HMR_2708_REV [cytosol] => (11Z)-docosenoyl-CoA [cytosol] + L-carnitine [cytosol]. (reversible) (No2), encoded by CPT1B.
- 0.0057438 prot_Q92523 [extracellular] + pmet_HMR_2708 [cytosol] => CoA [cytosol] + docosenoylcarnitine(11) [cytosol]. (No2), encoded by CPT1B.
- 0.0057438 prot_Q92523 [extracellular] + pmet_HMR_2705_REV [cytosol] => (13Z)-docosenoyl-CoA [cytosol] + L-carnitine [cytosol]. (reversible) (No2), encoded by CPT1B.
- 0.0057438 prot_Q92523 [extracellular] + pmet_HMR_2705 [cytosol] => CoA [cytosol] + docosenoylcarnitine [cytosol]. (No2), encoded by CPT1B.
- 0.0057438 prot_Q92523 [extracellular] + pmet_HMR_2693_REV [cytosol] => (5Z,8Z,11Z)-eicosatrienoyl-CoA [cytosol] + L-carnitine [cytosol]. (reversible) (No2), encoded by CPT1B.
- 0.0057438 prot_Q92523 [extracellular] + pmet_HMR_2693 [cytosol] => (5Z,8Z,11Z)-eicosatrienoylcarnitine [cytosol] + CoA [cytosol]. (No2), encoded by CPT1B.
- 0.0057438 prot_Q92523 [extracellular] + pmet_HMR_2690_REV [cytosol] => (8Z,11Z)-eicosadienoyl-CoA [cytosol] + L-carnitine [cytosol]. (reversible) (No2), encoded by CPT1B.
- 0.0057438 prot_Q92523 [extracellular] + pmet_HMR_2690 [cytosol] => (8Z,11Z)-eicosadienoylcarnitine [cytosol] + CoA [cytosol]. (No2), encoded by CPT1B.
- 0.0057438 prot_Q92523 [extracellular] + pmet_HMR_2687_REV [cytosol] => 9-eicosenoyl-CoA [cytosol] + L-carnitine [cytosol]. (reversible) (No2), encoded by CPT1B.
- 0.0057438 prot_Q92523 [extracellular] + pmet_HMR_2687 [cytosol] => CoA [cytosol] + eicosenoylcarnitine(11) [cytosol]. (No2), encoded by CPT1B.
- 0.0057438 prot_Q92523 [extracellular] + pmet_HMR_2684_REV [cytosol] => (11Z)-eicosenoyl-CoA [cytosol] + L-carnitine [cytosol]. (reversible) (No2), encoded by CPT1B.
- 0.0057438 prot_Q92523 [extracellular] + pmet_HMR_2684 [cytosol] => CoA [cytosol] + eicosenoylcarnitine(9) [cytosol]. (No2), encoded by CPT1B.
- 0.0057438 prot_Q92523 [extracellular] + pmet_HMR_2681_REV [cytosol] => (13Z)-eicosenoyl-CoA [cytosol] + L-carnitine [cytosol]. (reversible) (No2), encoded by CPT1B.
- 0.0057438 prot_Q92523 [extracellular] + pmet_HMR_2681 [cytosol] => CoA [cytosol] + eicosenoylcarnitine(7) [cytosol]. (No2), encoded by CPT1B.
- 0.0057438 prot_Q92523 [extracellular] + pmet_HMR_2672_REV [cytosol] => (6Z,9Z)-octadecadienoyl-CoA [cytosol] + L-carnitine [cytosol]. (reversible) (No2), encoded by CPT1B.
- 0.0057438 prot_Q92523 [extracellular] + pmet_HMR_2672 [cytosol] => (6Z,9Z)-octadecadienoylcarnitine [cytosol] + CoA [cytosol]. (No2), encoded by CPT1B.
- 0.0057438 prot_Q92523 [extracellular] + pmet_HMR_2669_REV [cytosol] => (7Z)-octadecenoyl-CoA [cytosol] + L-carnitine [cytosol]. (reversible) (No2), encoded by CPT1B.
- 0.0057438 prot_Q92523 [extracellular] + pmet_HMR_2669 [cytosol] => CoA [cytosol] + octadecenoylcarnitine(11) [cytosol]. (No2), encoded by CPT1B.
- 0.0057438 prot_Q92523 [extracellular] + pmet_HMR_2666_REV [cytosol] => (9E)-octadecenoyl-CoA [cytosol] + L-carnitine [cytosol]. (reversible) (No2), encoded by CPT1B.
- 0.0057438 prot_Q92523 [extracellular] + pmet_HMR_2666 [cytosol] => (9E)-octadecenoylcarnitine [cytosol] + CoA [cytosol]. (No2), encoded by CPT1B.
- 0.0057438 prot_Q92523 [extracellular] + pmet_HMR_2657_REV [cytosol] => (13Z)-octadecenoyl-CoA [cytosol] + L-carnitine [cytosol]. (reversible) (No2), encoded by CPT1B.
- 0.0057438 prot_Q92523 [extracellular] + pmet_HMR_2657 [cytosol] => CoA [cytosol] + octadecenoylcarnitine(5) [cytosol]. (No2), encoded by CPT1B.
- 0.0057438 prot_Q92523 [extracellular] + pmet_HMR_2651_REV [cytosol] => 9-heptadecenoyl-CoA [cytosol] + L-carnitine [cytosol]. (reversible) (No2), encoded by CPT1B.
- 0.0057438 prot_Q92523 [extracellular] + pmet_HMR_2651 [cytosol] => CoA [cytosol] + heptadecenoylcarnitine(8) [cytosol]. (No2), encoded by CPT1B.
- 0.0057438 prot_Q92523 [extracellular] + pmet_HMR_2648_REV [cytosol] => (10Z)-heptadecenoyl-CoA [cytosol] + L-carnitine [cytosol]. (reversible) (No2), encoded by CPT1B.
- 0.0057438 prot_Q92523 [extracellular] + pmet_HMR_2648 [cytosol] => CoA [cytosol] + heptadecenoylcarnitine(7) [cytosol]. (No2), encoded by CPT1B.
- 0.0057438 prot_Q92523 [extracellular] + pmet_HMR_2633_REV [cytosol] => 7-hexadecenoyl-CoA [cytosol] + L-carnitine [cytosol]. (reversible) (No2), encoded by CPT1B.
- 0.0057438 prot_Q92523 [extracellular] + pmet_HMR_2633 [cytosol] => CoA [cytosol] + hexadecenoylcarnitine(9) [cytosol]. (No2), encoded by CPT1B.
- 0.0057438 prot_Q92523 [extracellular] + pmet_HMR_2620_REV [cytosol] => 5-tetradecenoyl-CoA [cytosol] + L-carnitine [cytosol]. (reversible) (No2), encoded by CPT1B.
- 0.0057438 prot_Q92523 [extracellular] + pmet_HMR_2620 [cytosol] => CoA [cytosol] + tetradecenoylcarnitine(9) [cytosol]. (No2), encoded by CPT1B.
- 0.0057438 prot_Q92523 [extracellular] + pmet_HMR_2614_REV [cytosol] => (7Z)-tetradecenoyl-CoA [cytosol] + L-carnitine [cytosol]. (reversible) (No2), encoded by CPT1B.
- 0.0057438 prot_Q92523 [extracellular] + pmet_HMR_2614 [cytosol] => CoA [cytosol] + tetradecenoylcarnitine(7) [cytosol]. (No2), encoded by CPT1B.
- 0.0057438 prot_Q92523 [extracellular] + pmet_HMR_2611_REV [cytosol] => (9E)-tetradecenoyl-CoA [cytosol] + L-carnitine [cytosol]. (reversible) (No2), encoded by CPT1B.
- 0.0057438 prot_Q92523 [extracellular] + pmet_HMR_2611 [cytosol] => CoA [cytosol] + tetradecenoylcarnitine(5) [cytosol]. (No2), encoded by CPT1B.
- 0.0057438 prot_Q92523 [extracellular] + pmet_HMR_0159_REV [cytosol] => butyryl-CoA [cytosol] + L-carnitine [cytosol]. (reversible) (No2), encoded by CPT1B.
- pmet_HMR_0159 [cytosol] + 0.0057438 prot_Q92523 [extracellular] => CoA [cytosol] + O-butanoylcarnitine [cytosol]. (No2), encoded by CPT1B.